Inositol phosphate metabolism in Streptococcus agalactiae GB00083
Subsystem of AGORA2 Streptococcus agalactiae GB00083, a genome-scale metabolic model of Streptococcus agalactiae GB00083, version 2.01. It holds 6 reactions and 5 genes.

1. ATP:1D-Myo-Inositol-1, 3, 4, 6-Tetrakisphosphate 5-Phosphotransferase (HMR_6568), EC 2.7.1.140
   ATP + myo-inositol 1,3,4,6-tetrakisphosphate(8-) → ADP + H+ + myo-inositol 1,3,4,5,6-pentakisphosphate(10-)  (cytosol)
   Genes: WP_000604244.1 or SAG0307_RS118760
   Rhea 12720; KEGG R03478

2. myo-Inositol-hexakisphosphate 6-phosphohydrolase (MINOHPPH)
   H2O + myo-inositol hexakisphosphate(12-) ⇌ myo-inositol 1,3,4,5,6-pentakisphosphate(10-) + phosphate  (cytosol)
   Genes: SAG0307_RS114195

3. Myo-Inositol 1-Phosphatase (MI1PP), EC 3.1.3.25
   H2O + 1D-myo-inositol 1-phosphate(2-) → myo-inositol + phosphate  (cytosol)
   Genes: SAG0307_RS112530
   Rhea 27673; KEGG R01185; MetaNetX MNXR101570

4. Myo-Inositol 3-Phosphatase (MI3PP), EC 3.1.3.25
   H2O + 1D-myo-inositol 3-phosphate(2-) → myo-inositol + phosphate  (cytosol)
   Genes: SAG0307_RS112530
   Rhea 30742; KEGG R01187; MetaNetX MNXR101574

5. Myo-Inositol 4-Phosphatase (MI4PP), EC 3.1.3.25
   H2O + 1D-myo-inositol 4-phosphate(2-) → myo-inositol + phosphate  (cytosol)
   Genes: SAG0307_RS112530
   Rhea 30738; KEGG R01186; MetaNetX MNXR101579

6. ATP:1-phosphatidyl-1D-myo-inositol-4-phosphate 5-phosphotransferase (PMIPPT)
   ATP + 1-phosphatidyl-1D-myo-inositol 4-phosphate(3-) ⇌ ADP + H+ + phosphatidylinositol 4,5-bisphosphate  (cytosol)
   Genes: QOR44_RS03075

Genes: WP_000604244.1, SAG0307_RS118760, SAG0307_RS112530, SAG0307_RS114195, QOR44_RS03075